Lysine metabolism in Salmonella enterica subsp enterica serovar Newport str CVM 21550
Subsystem of AGORA2 Salmonella enterica subsp enterica serovar Newport str CVM 21550, a genome-scale metabolic model of Salmonella enterica subsp enterica serovar Newport str CVM 21550, version 2.01. It holds 23 reactions and 28 genes.

1. 2-oxodipate:lipoamide 2-oxidoreductase(decarboxylating and acceptor-succinylating)
   2-oxoadipate(2-) + CoA + NAD+ → CO2 + glutaryl-CoA(5-) + NADH  (cytosol)
   Genes: WP_000972963.1

2. Lysine biosynthesis AAA pathway 2/AcetylCoA to Lysine
   N2-Acetyl-L-aminoadipyl-delta-phosphate + NADPH → N2-Acetyl-L-aminoadipate semialdehyde + NADP+ + phosphate  (cytosol)
   Genes: WP_001289141.1 or SEEN550_RS25745 or WP_000799940.1

3. N2-(D-1-carboxylethyl)-L-lysine:NADP+ oxidoreductase (L-lysine-forming)
   H2O + Lysopine + NADP+ ⇌ H+ + L-lysine + NADPH + Pyruvate  (cytosol)
   Genes: WP_000412193.1 or SEEN550_RS17960

4. Formation of Homocitrulline
   Carbamoyl phosphate + L-lysine ⇌ H+ + Homocitrulline + phosphate  (cytosol)
   Genes: WP_000395784.1

5. Lysine 2,3-aminomutase (EC 5.4.3.2)
   L-lysine ⇌ (3S)-3,6-Diaminohexanoate  (cytosol)
   Genes: SEEN550_RS21385

6. lysine decarboxylase, EC 4.1.1.18
   H+ + L-lysine → 1,5-Diaminopentane + CO2  (cytosol)
   Genes: (WP_001278580.1 or WP_001669297.1) or SEEN550_RS06130 or SEEN550_RS18795

7. Cadaverine aminotranferase
   1,5-Diaminopentane + 2-Oxoglutarate → L-glutamate + H2O + H+ + Piperideine  (cytosol)

8. 5-aminopentanoate:2-oxoglutarate aminotransferase, EC 2.6.1.48
   5-Aminopentanoate + 2-Oxoglutarate ⇌ L-glutamate + 5-Oxopentanoate  (cytosol)

9. succinyldiaminopimelate transaminase, EC 2.6.1.17
   2-Oxoglutarate + N-Succinyl-LL-2,6-diaminoheptanedioate ⇌ L-glutamate + N-Succinyl-2-L-amino-6-oxoheptanedioate  (cytosol)
   Genes: 796733.3.1502_8.peg

10. glutarate-semialdehyde:NAD+ oxidoreductase, EC 1.2.1.20
   H2O + NAD+ + 5-Oxopentanoate ⇌ Glutarate + 2 H+ + NADH  (cytosol)

11. glutaryl-CoA synthetase, EC 6.2.1.6
   ATP + CoA + Glutarate → ADP + glutaryl-CoA(5-) + phosphate  (cytosol)

12. Piperideine dehydrogenase, EC 1.5.1
   2 H2O + NAD+ + Piperideine → 5-Aminopentanoate + H+ + NADH  (cytosol)

13. Lysine racemase
   L-lysine ⇌ D-lysine  (cytosol)
   Genes: SEEN550_RS23470 or SEEN550_RS07070

14. D-2,6-Diaminohexanoic acid 5,6-aminomutase
   D-lysine ⇌ 2,5-Diaminohexanoate  (cytosol)
   Genes: WP_000045262.1

15. 4-hydroxy-tetrahydrodipicolinate synthase
   L-Aspartate 4-semialdehyde + Pyruvate ⇌ 4-hydroxy-tetrahydrodipicolinate + H2O + H+  (cytosol)
   Genes: 796733.3.1563.peg or 796733.3.237.peg

16. 4-hydroxy-tetrahydrodipicolinate reductase
   4-hydroxy-tetrahydrodipicolinate + H+ + NADH ⇌ H2O + NAD+ + 2,3,4,5-Tetrahydrodipicolinate  (cytosol)
   Genes: 796733.3.540.peg

17. tetrahydrodipicolinate succinylase, EC 2.3.1.117
   H2O + Succinyl-CoA + 2,3,4,5-Tetrahydrodipicolinate → CoA + N-Succinyl-2-L-amino-6-oxoheptanedioate  (cytosol)
   Genes: 796733.3.704.peg

18. N-acetyl-L,L-diaminopimelate deacetylase, EC 3.5.1.47
   H2O + N6-Acetyl-LL-2,6-diaminoheptanedioate ⇌ LL-2,6-Diaminoheptanedioate + Acetate  (cytosol)
   Genes: 796733.3.1966_17.peg

19. diaminopimelate epimerase, EC 5.1.1.7
   LL-2,6-Diaminoheptanedioate ⇌ meso-2,6-Diaminoheptanedioate  (cytosol)
   Genes: WP_001160671.1 or SEEN550_RS23650

20. diaminopimelate decarboxylase, EC 4.1.1.20
   meso-2,6-Diaminoheptanedioate + H+ → CO2 + L-lysine  (cytosol)
   Genes: 796733.3.107_21.peg or 796733.3.1977_22.peg or 796733.3.4698_21.peg

21. HMR 6975, EC 2.1.1.43
   S-Adenosyl-L-methionine + Peptidyl-L-lysine → Protein N6-Methyl-L-Lysine + S-Adenosyl-L-homocysteine  (cytosol)
   Genes: SEEN550_RS07645

22. S-Adenosyl-L-Methionine:Cytochrome-C-L-Lysine N6-Methyltransferase, EC 2.1.1.43
   Protein N6-Methyl-L-Lysine + S-Adenosyl-L-methionine → Protein N6,N6-dimethyl-L-lysine + S-Adenosyl-L-homocysteine  (cytosol)
   Genes: SEEN550_RS07645

23. succinyl-diaminopimelate desuccinylase, EC 3.5.1.18
   H2O + N-Succinyl-LL-2,6-diaminoheptanedioate → LL-2,6-Diaminoheptanedioate + Succinate  (cytosol)
   Genes: 796733.3.231.peg

Genes: WP_000972963.1, 796733.3.540.peg, 796733.3.1563.peg, 796733.3.237.peg, WP_001289141.1, SEEN550_RS25745, WP_000799940.1, WP_000412193.1, SEEN550_RS17960, WP_000045262.1, 796733.3.1966_17.peg, 796733.3.107_21.peg, 796733.3.1977_22.peg, 796733.3.4698_21.peg, WP_001160671.1, SEEN550_RS23650, WP_000395784.1, SEEN550_RS07645, SEEN550_RS21385, WP_001278580.1, WP_001669297.1, SEEN550_RS06130, SEEN550_RS18795, SEEN550_RS23470, SEEN550_RS07070, 796733.3.231.peg, 796733.3.1502_8.peg, 796733.3.704.peg